LYSINE METABOLISM in an organism or community that the file does not name
Subsystem of Reduced_model_CF_ZeLa_P4_Bio145 (LewisLabUCSD/iCHO3K), a genome-scale metabolic model of an organism or community that the file does not name. It holds 13 reactions and 41 genes.

1. Delta-1-Piperideine-6-carboxylate dehydrogenase
   h2o + NAD+ + 2,3,4,5-tetrahydropyridine-2-carboxylate <-> 2 H+ + NADH + l 2 aminoadipate 6 semialdehyde c6h11no3  (cytosol)
   Genes: Aldh7a1

2. AAPSAS
   H+ + h2o + 2,3,4,5-tetrahydropyridine-2-carboxylate <-> l 2 aminoadipate 6 semialdehyde c6h11no3  (cytosol)
   Genes: Aldh7a1

3. 2-Oxoadipate:lipoamde 2-oxidoreductase(decarboxylating and acceptor-succinylating) (mitochondria), EC 1.2.1.52, 1.2.4.2, 1.8.1.4
   CoA + NAD+ + 2 oxoadipate c6h6o5 -> NADH + co2 + glutaryl coenzyme a  (mitochondrion)
   Genes: (Ogdh and Dlst and Dld) or (Ogdhl and Dlst and Dld) or (Dhtkd1 and Dlst and Dld)

4. HMR 6975
   s-adenosyl-l-methionine + peptidyl-l-lysine -> s-adenosyl-l-homocysteine + protein n6-methyl-l-lysine  (cytosol)
   Genes: Kmt2e or Kmt2c or Setd1a or Suv39h1 or Dot1l or Kmt2b or Nsd2 or Kmt5b or Ash1l or Kmt2a or Kmt5c or Setdb2 or Setd1b or Setdb1 or Setd7 or Nsd3 or Suv39h2 or Nsd1 or Kmt2d or Ehmt1 or Setd2 or Kmt5a or Smyd3 or Ehmt2

5. S-Adenosyl-L-Methionine:Cytochrome-C-L-Lysine N6-Methyltransferase
   s-adenosyl-l-methionine + protein n6-methyl-l-lysine -> s-adenosyl-l-homocysteine + protein n6,n6-dimethyl-l-lysine  (cytosol)
   Genes: Kmt2e or Kmt2c or Setd1a or Suv39h1 or Dot1l or Kmt2b or Nsd2 or Kmt5b or Ash1l or Kmt2a or Kmt5c or Setdb2 or Setd1b or Setdb1 or Setd7 or Nsd3 or Suv39h2 or Nsd1 or Kmt2d or Ehmt1 or Setd2 or Kmt5a or Smyd3 or Ehmt2

6. S-Adenosyl-L-Methionine:Cytochrome-C-L-Lysine N6-Methyltransferase
   s-adenosyl-l-methionine + protein n6,n6-dimethyl-l-lysine -> s-adenosyl-l-homocysteine + protein n6,n6,n6-trimethyl-l-lysine  (cytosol)
   Genes: Kmt2e or Kmt2c or Setd1a or Suv39h1 or Dot1l or Kmt2b or Nsd2 or Kmt5b or Ash1l or Kmt2a or Kmt5c or Setdb2 or Setd1b or Setdb1 or Setd7 or Nsd3 or Suv39h2 or Nsd1 or Kmt2d or Ehmt1 or Setd2 or Kmt5a or Smyd3 or Ehmt2

7. Signal Peptidase I
   h2o + protein n6,n6,n6-trimethyl-l-lysine -> H+ + n6,n6,n6-trimethyl-l-lysine  (cytosol)
   Genes: Spcs1 or Spcs2 or LOC100766720 or Sec11a or Sec11c

8. trimethyllysine dioxygenase, EC 1.14.11.8
   o2 + 2-oxoglutarate + n6,n6,n6-trimethyl-l-lysine -> co2 + succinate + 3-hydroxy-n6,n6,n6-trimethyl-l-lysine  (cytosol)
   Genes: Tmlhe

9. glycine hydroxymethyltransferase, EC 4.1.2.-
   H+ + 3-hydroxy-n6,n6,n6-trimethyl-l-lysine -> glycine + 4-trimethylammoniobutanal  (cytosol)
   Genes: Shmt1

10. 4-trimethylaminobutyraldehyde dehydrogenase, EC 1.2.1.47
   h2o + NAD+ + 4-trimethylammoniobutanal -> 2 H+ + NADH + 4-trimethylammoniobutanoate  (cytosol)
   Genes: Aldh9a1

11. 4-Trimethylammoniobutanoate,2-oxoglutarate:oxygen oxidoreductase (3-hydroxylating), EC 1.14.11.1
   o2 + 2-oxoglutarate + 4-trimethylammoniobutanoate -> co2 + succinate + l-carnitine  (cytosol)
   Genes: Bbox1

12. N6-(L-1,3-Dicarboxypropyl)-L-lysine:NAD+ oxidoreductase; N6-(L-1,3-Dicarboxypropyl)-L-lysine:NAD+ oxidoreductase (L-glutamate-forming) Lysine degradation EC:1.5.1.9
   h2o + NAD+ + l-saccharopinate(1-) <-> H+ + l-glutamate(1-) + NADH + l 2 aminoadipate 6 semialdehyde c6h11no3  (mitochondrion)
   Genes: Sccpdh or Aass

13. saccharopine dehydrogenase (NAD, L-glutamate forming), mitochondrial, EC 1.5.1.10, 1.5.1.9
   h2o + NADP+ + l-saccharopinate(1-) -> H+ + l-glutamate(1-) + NADPH + l 2 aminoadipate 6 semialdehyde c6h11no3  (mitochondrion)
   Genes: Sccpdh or Aass

Genes: Aldh7a1, Ogdh, Dlst, Dld, Ogdhl, Dhtkd1, Bbox1, Shmt1, Kmt2e, Kmt2c, Setd1a, Suv39h1, Dot1l, Kmt2b, Nsd2, Kmt5b, Ash1l, Kmt2a, Kmt5c, Setdb2, Setd1b, Setdb1, Setd7, Nsd3, Suv39h2, Nsd1, Kmt2d, Ehmt1, Setd2, Kmt5a, Smyd3, Ehmt2, Spcs1, Spcs2, LOC100766720, Sec11a, Sec11c, Sccpdh, Aass, Aldh9a1, Tmlhe